Generated from BioCyc Pathway/Genome Database (SystemsBioinformatics/pub-data): Arg/N-end rule pathway (eukaryotic)
Organism: an organism or community that the file does not name
8 reactions and 2 genes.
The model file names no subsystems; reactions are grouped by the subsystem or pathway that their identifiers have in BiGG, VMH, KEGG or MetaCyc, so a group may be only a fragment of its pathway.

reaction | equation | compartment | EC | gene rule | PMID
RXN-17888 | an L-arginyl-[tRNAArg] + an N-terminal L-glutamyl-[protein] → a tRNAArg + an N-terminal L-arginiyl-L-glutamyl-[protein] + H+ | CCO-CYTOSOL | 2.3.2.8 | BP3443 | -
RXN-17889 | an N-terminal L-aspartyl-[protein] + an L-arginyl-[tRNAArg] ⇌ an N-terminal L-arginiyl-L-aspartyl-[protein] + a tRNAArg + H+ | CCO-CYTOSOL | 2.3.2.8 | BP3443 | -
RXN-17874 | an N-terminal-L-methionyl-L-cysteinyl-[protein] + H2O → an N-terminal L-cysteinyl-[protein] + L-methionine | CCO-CYTOSOL | 3.4.11.18 | BP1418 | -
RXN-17881 | hydrogen peroxide + an N-terminal L-cysteinyl-[protein] → an N-terminal 3-sulfeno-L-alanyl-[protein] + H2O | CCO-CYTOSOL | - | - | -
RXN-17882 | an N-terminal 3-sulfeno-L-alanyl-[protein] + hydrogen peroxide → an N-terminal 3-sulfino-L-alanyl-[protein] + H2O | CCO-CYTOSOL | - | - | -
RXN-17890 | an N-terminal 3-sulfino-L-alanyl-[protein] + an L-arginyl-[tRNAArg] → an N-terminal L-arginiyl-3-sulfino-L-alanyl-[protein] + a tRNAArg + H+ | CCO-CYTOSOL | 2.3.2.8 | BP3443 | -
RXN-17883 | hydrogen peroxide + an N-terminal 3-sulfino-L-alanyl-[protein] → an N-terminal 3-sulfo-L-alanyl-[protein] + H2O + H+ | CCO-CYTOSOL | - | - | -
RXN-17891 | an N-terminal 3-sulfo-L-alanyl-[protein] + an L-arginyl-[tRNAArg] → an N-terminal L-arginiyl-3-sulfo-L-alanyl-[protein] + a tRNAArg + H+ | CCO-CYTOSOL | 2.3.2.8 | BP3443 | -